997879.7 (emmamglass/PATHGENN): Inositol phosphate metabolism
Organism: Bacteroides fragilis CL03T12C07
6 reactions and 7 genes.
The model file names no subsystems; reactions are grouped by the subsystem or pathway that their identifiers have in BiGG, VMH, KEGG or MetaCyc, so a group may be only a fragment of its pathway.
Identifiers like psac:PSM36_1243 are KEGG genes, often of other species, which seem to stand in for this genome's matching genes.

- scyllo-Inositol + NAD <-> 2-Inosose + NADH + H+ in the cytosol. Scyllo-Inositol:Nad+ Oxidoreductase (EC 1.1.1.-, 1.1.1.370), encoded by psac:PSM36_1243.
- 2-Inosose -> DKDI + H2O in the cytosol. 2,4,6/3,5-Pentahydroxycyclohexanone hydro-lyase (EC 4.2.1.44), encoded by tez:BKM78_09430.
- NADP + scyllo-Inositol <-> NADPH + H+ + 2-Inosose in the cytosol. scyllo-inositol:NADP+ oxidoreductase (EC 1.1.1.-, 1.1.1.371), encoded by bfs:BF9343_2255.
- Inositol 1-phosphate + H2O -> Phosphate + L-Inositol in the cytosol. 1D-myo-Inositol 1-phosphate phosphohydrolase (EC 3.1.3.25), encoded by bfr:BF4389 or eat:EAT1b_2794.
- Inositol 4-phosphate + H2O -> Phosphate + L-Inositol in the cytosol. 1D-myo-Inositol 4-phosphate phosphohydrolase (EC 3.1.3.25), encoded by bfr:BF4389 or eat:EAT1b_2794.
- (+)-chiro-inositol + NAD <-> (2R,3R,4S,5S,6R)-2,3,4,5,6-pentahydroxycyclohexanone + NADH + H+ in the cytosol. D-Chiro-Inositol:Nad+ Oxidoreductase (EC 1.1.1.18, 1.1.1.369), encoded by muh:HYN43_022425 or saci:Sinac_5086.

Genes: psac:PSM36_1243, bfr:BF4389, eat:EAT1b_2794, muh:HYN43_022425, saci:Sinac_5086, tez:BKM78_09430, bfs:BF9343_2255